One subsystem of TRUNC_050 (petemeng/metagenomics-best-practices), a genome-scale metabolic model of an organism or community that the file does not name: 3 reactions and 2 genes.

1. dTTP:alpha-D-glucose-1-phosphate thymidylyltransferase, EC 2.7.7.24
   Glucose-1-phosphate + TTP <=> PPi + dTDPglucose  (cytosol)
   Genes: TRUNC_050__k141_21507_33

2. dTDPglucose 4,6-hydro-lyase, EC 4.2.1.46
   dTDPglucose => H2O + dTDP-4-oxo-6-deoxy-D-glucose  (cytosol)
   Genes: TRUNC_050__k141_21924_17

3. dTDP-4-amino-4,6-dideoxy-D-galactose:2-oxoglutarate aminotransferase, EC 2.6.1.59
   2-Oxoglutarate + dTDP-4-amino-4,6-dideoxy-D-galactose <=> L-Glutamate + dTDP-4-oxo-6-deoxy-D-glucose  (cytosol)

Subsystem: dTDP-D-desosamine biosynthesis